One subsystem of Generic genome-scale metabolic model of Homo sapiens (QuantitativeBiology/ai-hackathon-humangem), a genome-scale metabolic model of Homo sapiens: 16 reactions and 10 genes.

1. xylitol:NADP+ oxidoreductase, EC 1.1.1.21
   D-xylose + H+ + NADPH <=> NADP+ + xylitol  (cytosol)
   Genes: AKR1B1

2. xylitol:NAD oxidoreductase, EC 1.1.1.15
   NAD+ + xylitol => H+ + L-xylulose + NADH  (cytosol)
   Evidence: PMID 13373783

3. Xylitol:NADP+ 4-oxidoreductase (L-xylulose-forming), EC 1.1.1.10
   H+ + L-xylulose + NADPH => NADP+ + xylitol  (cytosol)
   Genes: DCXR
   Evidence: PMID 28341, 4397414, 6821187

4. xylitol:NAD+ 2-oxidoreductase (D-xylulose-forming), EC 1.1.1.9
   NAD+ + xylitol => D-xylulose + H+ + NADH  (cytosol)
   Genes: SORD

5. ATP:D-xylulose 5-phosphotransferase, EC 2.7.1.17
   ADP + D-xylulose-5-phosphate + H+ <=> ATP + D-xylulose  (cytosol)
   Genes: XYLB

6. L-arabinitol:NAD+ 4-oxidoreductase (L-xylulose-forming)
   H+ + L-xylulose + NADH <=> L-arabitol + NAD+  (cytosol)

7. 3-Dehydro-L-gulonate carboxy-lyase
   3-dehydro-L-gulonate + H+ <=> CO2 + L-xylulose  (cytosol)

8. D-xylose:NADP+ 1-oxidoreductase, EC 1.1.1.179
   D-xylose + NADP+ => D-xylonolactone + H+ + NADPH  (cytosol)
   Genes: DHDH

9. L-Arabitol:NADP+ 1-oxidoreductase, EC 1.1.1.21, 1.1.1.2
   H+ + L-arabinose + NADPH => L-arabitol + NADP+  (cytosol)
   Genes: AKR7A2 or AKR1B1 or AKR1A1

10. L-gulonate:NADP+ 6-oxidoreductase, EC 1.1.1.19, 1.1.1.2
   glucuronate + H+ + NADPH <=> L-gulonate + NADP+  (endoplasmic reticulum)
   Genes: AKR1A1

11. L-Gulonate:NAD+ 3-oxidoreductase, EC 1.1.1.45
   3-dehydro-L-gulonate + H+ + NADH <=> L-gulonate + NAD+  (cytosol)
   Genes: CRYL1

12. L-gulonate:NADP+ 6-oxidoreductase, EC 1.1.1.2
   glucuronate + H+ + NADPH <=> L-gulonate + NADP+  (cytosol)
   Genes: AKR1A1
   Evidence: PMID 1748675

13. ATP:D-ribulose 5-phosphotransferase, EC 2.7.1.15
   ATP + D-ribulose => ADP + H+ + ribulose-5-phosphate  (cytosol)
   Genes: RBKS

14. ALG5 dolichyl-phosphate beta-glucosyltransferase (UDP-glucuronate), EC 2.4.1.117
   H2O + UDP-glucuronate => D-glucuronate 1-phosphate + 2 H+ + UMP  (cytosol)
   Genes: ALG5

15. D-glucuronate 1-phosphate hydrolysis
   D-glucuronate 1-phosphate + H2O => glucuronate + Pi  (cytosol)

16. UDP-glucuronate glucuronohydrolase, EC 4.1.1.35
   H2O + UDP-glucuronate => glucuronate + H+ + UDP  (cytosol)

Genes: DCXR, AKR1B1, SORD, DHDH, XYLB, AKR1A1, AKR7A2, CRYL1, RBKS, ALG5

Subsystem: Pentose and glucuronate interconversions